S_flexneri (behzadk/ParaGEM): Glycerophospholipid metabolism (part 1 of 2)
Organism: an organism or community that the file does not name
179 reactions and 25 genes.
The model file names no subsystems; reactions are grouped by the subsystem or pathway that their identifiers have in BiGG, VMH, KEGG or MetaCyc, so a group may be only a fragment of its pathway.

- Dodecanoyl-ACP (n-C12:0ACP) + H+ + Phosphate => Acyl carrier protein + Dodecanoly-phosphate (n-C12:0) in the cytosol. Acyl-(acyl carrier protein):phosphate acyltransferase (C12:0), encoded by AAP16601_1 and AAP16605_1.
- Dodecanoly-phosphate (n-C12:0) + Glycerol 3-phosphate => 1-dodecanoyl-sn-glycerol 3-phosphate + H+ + Phosphate in the cytosol. Acyl-phosphate:glycerol-3-phosphate acyltransferase (C12:0), encoded by AAP18388_1.
- 1-dodecanoyl-sn-glycerol 3-phosphate + Dodecanoyl-ACP (n-C12:0ACP) => Acyl carrier protein + 1,2-didodecanoyl-sn-glycerol 3-phosphate in the cytosol. 1-tetradecanoyl-sn-glycerol 3-phosphate O-acyltransferase (n-C12:0) (EC 2.3.1.51), encoded by AAP18352_1.
- CTP + H+ + 1,2-didodecanoyl-sn-glycerol 3-phosphate => CDP-1,2-didodecanoylglycerol + Diphosphate in the cytosol. CDP-diacylglycerol synthetase (n-C12:0) (EC 2.7.7.41), encoded by AAP15708_1 or AAP16858_1.
- CDP-1,2-didodecanoylglycerol + H2O => CMP + 2 H+ + 1,2-didodecanoyl-sn-glycerol 3-phosphate in the cytosol. CDP-Diacylglycerol pyrophostatase (n-C12:0) (EC 3.6.1.26), encoded by AAP18770_1.
- H2O + 1,2-didodecanoyl-sn-glycerol 3-phosphate => 1,2-Diacyl-sn-glycerol (didodecanoyl, n-C12:0) + Phosphate in the cytosol. Phosphatidate phosphatase (n-C12:0), encoded by AAP16778_1.
- 1,2-Diacyl-sn-glycerol (didodecanoyl, n-C12:0) + ATP => ADP + H+ + 1,2-didodecanoyl-sn-glycerol 3-phosphate in the cytosol. Diacylglycerol kinase (n-C12:0), encoded by AAP18614_1.
- CDP-1,2-didodecanoylglycerol + Glycerol 3-phosphate => CMP + H+ + Phosphatidylglycerophosphate (didodecanoyl, n-C12:0) in the cytosol. Phosphatidylglycerol synthase (n-C12:0) (EC 2.7.8.5), encoded by AAP17336_1.
- H2O + Phosphatidylglycerophosphate (didodecanoyl, n-C12:0) => Phosphatidylglycerol (didodecanoyl, n-C12:0) + Phosphate in the cytosol. Phosphatidylglycerol phosphate phosphatase (n-C14:0) (EC 3.1.3.27), encoded by AAP15890_1 or AAP16778_1.
- CDP-1,2-didodecanoylglycerol + L-Serine => CMP + H+ + Phosphatidylserine (didodecanoyl, n-C12:0) in the cytosol. Phosphatidylserine syntase (n-C12:0) (EC 2.7.8.8), encoded by AAP17967_1.
- H+ + Phosphatidylserine (didodecanoyl, n-C12:0) => CO2 + Phosphatidylethanolamine (didodecanoyl, n-C12:0) in the cytosol. Phosphatidylserine decarboxylase (n-C12:0) (EC 4.1.1.65), encoded by AAP19518_1.
- Dodecanoly-phosphate (n-C12:0) + H2O => Dodecanoate (n-C12:0) + 2 H+ + Phosphate in the cytosol. Acylphosphatase (C12:0), encoded by AAP16484_1.
- 2-Acyl-sn-glycero-3-phosphoethanolamine (n-C12:0) + ATP + Dodecanoate (n-C12:0) => AMP + Phosphatidylethanolamine (didodecanoyl, n-C12:0) + Diphosphate in the cytosol. 2-acyl-glycerophospho-ethanolamine acyltransferase (n-C12:0), encoded by AAP18158_1.
- 2-Acyl-sn-glycero-3-phosphoglycerol (n-C12:0) + ATP + Dodecanoate (n-C12:0) => AMP + Phosphatidylglycerol (didodecanoyl, n-C12:0) + Diphosphate in the cytosol. 2-acyl-glycerophospho-glycerol acyltransferase (n-C12:0), encoded by AAP18158_1.
- H+ + Myristoyl-ACP (n-C14:0ACP) + Phosphate => Acyl carrier protein + Tetradecanoyl-phosphate (n-C14:0) in the cytosol. Acyl-(acyl carrier protein):phosphate acyltransferase (C14:0), encoded by AAP16601_1 and AAP16605_1.
- Glycerol 3-phosphate + Tetradecanoyl-phosphate (n-C14:0) => 1-tetradecanoyl-sn-glycerol 3-phosphate + H+ + Phosphate in the cytosol. Acyl-phosphate:glycerol-3-phosphate acyltransferase (C14:0), encoded by AAP18388_1.
- 1-tetradecanoyl-sn-glycerol 3-phosphate + Myristoyl-ACP (n-C14:0ACP) => Acyl carrier protein + 1,2-ditetradecanoyl-sn-glycerol 3-phosphate in the cytosol. 1-tetradecanoyl-sn-glycerol 3-phosphate O-acyltransferase (n-C14:0) (EC 2.3.1.51), encoded by AAP18352_1.
- CTP + H+ + 1,2-ditetradecanoyl-sn-glycerol 3-phosphate => CDP-1,2-ditetradecanoylglycerol + Diphosphate in the cytosol. CDP-diacylglycerol synthetase (n-C14:0) (EC 2.7.7.41), encoded by AAP15708_1 or AAP16858_1.
- CDP-1,2-ditetradecanoylglycerol + H2O => CMP + 2 H+ + 1,2-ditetradecanoyl-sn-glycerol 3-phosphate in the cytosol. CDP-Diacylglycerol pyrophostatase (n-C14:0) (EC 3.6.1.26), encoded by AAP18770_1.
- H2O + 1,2-ditetradecanoyl-sn-glycerol 3-phosphate => 1,2-Diacyl-sn-glycerol (ditetradecanoyl, n-C14:0) + Phosphate in the cytosol. Phosphatidate phosphatase (n-C14:0), encoded by AAP16778_1.
- 1,2-Diacyl-sn-glycerol (ditetradecanoyl, n-C14:0) + ATP => ADP + H+ + 1,2-ditetradecanoyl-sn-glycerol 3-phosphate in the cytosol. Diacylglycerol kinase (n-C14:0), encoded by AAP18614_1.
- CDP-1,2-ditetradecanoylglycerol + Glycerol 3-phosphate => CMP + H+ + Phosphatidylglycerophosphate (ditetradecanoyl, n-C14:0) in the cytosol. Phosphatidylglycerol synthase (n-C14:0), encoded by AAP17336_1.
- H2O + Phosphatidylglycerophosphate (ditetradecanoyl, n-C14:0) => Phosphatidylglycerol (ditetradecanoyl, n-C14:0) + Phosphate in the cytosol. Phosphatidylglycerol phosphate phosphatase (n-C14:0), encoded by AAP15890_1 or AAP16778_1.
- CDP-1,2-ditetradecanoylglycerol + L-Serine => CMP + H+ + Phosphatidylserine (ditetradecanoyl, n-C14:0) in the cytosol. Phosphatidylserine syntase (n-C14:0), encoded by AAP17967_1.
- H+ + Phosphatidylserine (ditetradecanoyl, n-C14:0) => CO2 + Phosphatidylethanolamine (ditetradecanoyl, n-C14:0) in the cytosol. Phosphatidylserine decarboxylase (n-C14:0), encoded by AAP19518_1.
- H2O + Tetradecanoyl-phosphate (n-C14:0) => 2 H+ + Phosphate + Tetradecanoate (n-C14:0) in the cytosol. Acylphosphatase (C14:0), encoded by AAP16484_1.
- 2-Acyl-sn-glycero-3-phosphoethanolamine (n-C14:0) + ATP + Tetradecanoate (n-C14:0) => AMP + Phosphatidylethanolamine (ditetradecanoyl, n-C14:0) + Diphosphate in the cytosol. 2-acyl-glycerophospho-ethanolamine acyltransferase (n-C14:0), encoded by AAP18158_1.
- 2-Acyl-sn-glycero-3-phosphoglycerol (n-C14:0) + ATP + Tetradecanoate (n-C14:0) => AMP + Phosphatidylglycerol (ditetradecanoyl, n-C14:0) + Diphosphate in the cytosol. 2-acyl-glycerophospho-glycerol acyltransferase (n-C14:0), encoded by AAP18158_1.
- H+ + Phosphate + Cis-tetradec-7-enoyl-[acyl-carrier protein] (n-C14:1) => Acyl carrier protein + Tetradecanoyl-phosphate (n-C14:1) in the cytosol. Acyl-(acyl carrier protein):phosphate acyltransferase (C14:1), encoded by AAP16601_1 and AAP16605_1.
- Glycerol 3-phosphate + Tetradecanoyl-phosphate (n-C14:1) => 1-tetradec-7-enoyl-sn-glycerol 3-phosphate + H+ + Phosphate in the cytosol. Acyl-phosphate:glycerol-3-phosphate acyltransferase (C14:1), encoded by AAP18388_1.
- 1-tetradec-7-enoyl-sn-glycerol 3-phosphate + Cis-tetradec-7-enoyl-[acyl-carrier protein] (n-C14:1) => Acyl carrier protein + 1,2-ditetradec-7-enoyl-sn-glycerol 3-phosphate in the cytosol. 1-tetradec-7-enoyl-sn-glycerol 3-phosphate O-acyltransferase (n-C14:1) (EC 2.3.1.51), encoded by AAP18352_1.
- CTP + H+ + 1,2-ditetradec-7-enoyl-sn-glycerol 3-phosphate => CDP-1,2-ditetradec-7-enoylglycerol + Diphosphate in the cytosol. CDP-diacylglycerol synthetase (n-C14:1) (EC 2.7.7.41), encoded by AAP15708_1 or AAP16858_1.
- CDP-1,2-ditetradec-7-enoylglycerol + H2O => CMP + 2 H+ + 1,2-ditetradec-7-enoyl-sn-glycerol 3-phosphate in the cytosol. CDP-Diacylglycerol pyrophostatase (n-C14:1) (EC 3.6.1.26), encoded by AAP18770_1.
- H2O + 1,2-ditetradec-7-enoyl-sn-glycerol 3-phosphate => 1,2-Diacyl-sn-glycerol (ditetradec-7-enoyl, n-C14:1) + Phosphate in the cytosol. Phosphatidate phosphatase (n-C14:1), encoded by AAP16778_1.
- 1,2-Diacyl-sn-glycerol (ditetradec-7-enoyl, n-C14:1) + ATP => ADP + H+ + 1,2-ditetradec-7-enoyl-sn-glycerol 3-phosphate in the cytosol. Diacylglycerol kinase (n-C14:1), encoded by AAP18614_1.
- CDP-1,2-ditetradec-7-enoylglycerol + Glycerol 3-phosphate => CMP + H+ + Phosphatidylglycerophosphate (ditetradec-7-enoyl, n-C14:1) in the cytosol. Phosphatidylglycerol synthase (n-C14:1), encoded by AAP17336_1.
- H2O + Phosphatidylglycerophosphate (ditetradec-7-enoyl, n-C14:1) => Phosphatidylglycerol (ditetradec-7-enoyl, n-C14:1) + Phosphate in the cytosol. Phosphatidylglycerol phosphate phosphatase (n-C14:1), encoded by AAP15890_1 or AAP16778_1.
- CDP-1,2-ditetradec-7-enoylglycerol + L-Serine => CMP + H+ + Phosphatidylserine (ditetradec-7-enoyl, n-C14:1) in the cytosol. Phosphatidylserine syntase (n-C14:1), encoded by AAP17967_1.
- H+ + Phosphatidylserine (ditetradec-7-enoyl, n-C14:1) => CO2 + Phosphatidylethanolamine (ditetradec-7-enoyl, n-C14:1) in the cytosol. Phosphatidylserine decarboxylase (n-C14:1), encoded by AAP19518_1.
- H2O + Tetradecanoyl-phosphate (n-C14:1) => 2 H+ + Phosphate + Tetradecenoate (n-C14:1) in the cytosol. Acylphosphatase (C14:1), encoded by AAP16484_1.
- 2-Acyl-sn-glycero-3-phosphoethanolamine (n-C14:1) + ATP + Tetradecenoate (n-C14:1) => AMP + Phosphatidylethanolamine (ditetradec-7-enoyl, n-C14:1) + Diphosphate in the cytosol. 2-acyl-glycerophospho-ethanolamine acyltransferase (n-C14:1), encoded by AAP18158_1.
- 2-Acyl-sn-glycero-3-phosphoglycerol (n-C14:1) + ATP + Tetradecenoate (n-C14:1) => AMP + Phosphatidylglycerol (ditetradec-7-enoyl, n-C14:1) + Diphosphate in the cytosol. 2-acyl-glycerophospho-glycerol acyltransferase (n-C14:1), encoded by AAP18158_1.
- H+ + Palmitoyl-ACP (n-C16:0ACP) + Phosphate => Acyl carrier protein + Hexadecanoyl-phosphate (n-C16:0) in the cytosol. Acyl-(acyl carrier protein):phosphate acyltransferase (C16:0), encoded by AAP16601_1 and AAP16605_1.
- Glycerol 3-phosphate + Hexadecanoyl-phosphate (n-C16:0) => 1-hexadecanoyl-sn-glycerol 3-phosphate + H+ + Phosphate in the cytosol. Acyl-phosphate:glycerol-3-phosphate acyltransferase (C16:0), encoded by AAP18388_1.
- 1-hexadecanoyl-sn-glycerol 3-phosphate + Palmitoyl-ACP (n-C16:0ACP) => Acyl carrier protein + 1,2-dihexadecanoyl-sn-glycerol 3-phosphate in the cytosol. 1-hexadecanoyl-sn-glycerol 3-phosphate O-acyltransferase (n-C16:0) (EC 2.3.1.51), encoded by AAP18352_1.
- CTP + H+ + 1,2-dihexadecanoyl-sn-glycerol 3-phosphate => CDP-1,2-dihexadecanoylglycerol + Diphosphate in the cytosol. CDP-diacylglycerol synthetase (n-C16:0) (EC 2.7.7.41), encoded by AAP15708_1 or AAP16858_1.
- CDP-1,2-dihexadecanoylglycerol + H2O => CMP + 2 H+ + 1,2-dihexadecanoyl-sn-glycerol 3-phosphate in the cytosol. CDP-Diacylglycerol pyrophostatase (n-C16:0) (EC 3.6.1.26), encoded by AAP18770_1.
- H2O + 1,2-dihexadecanoyl-sn-glycerol 3-phosphate => 1,2-Diacyl-sn-glycerol (dihexadecanoyl, n-C16:0) + Phosphate in the cytosol. Phosphatidate phosphatase (n-C16:0) (EC 3.1.3.4), encoded by AAP16778_1.
- 1,2-Diacyl-sn-glycerol (dihexadecanoyl, n-C16:0) + ATP => ADP + H+ + 1,2-dihexadecanoyl-sn-glycerol 3-phosphate in the cytosol. Diacylglycerol kinase (n-C16:0) (EC 2.7.1.107), encoded by AAP18614_1.
- CDP-1,2-dihexadecanoylglycerol + Glycerol 3-phosphate => CMP + H+ + Phosphatidylglycerophosphate (dihexadecanoyl, n-C16:0) in the cytosol. Phosphatidylglycerol synthase (n-C16:0) (EC 2.7.8.5), encoded by AAP17336_1.
- H2O + Phosphatidylglycerophosphate (dihexadecanoyl, n-C16:0) => Phosphatidylglycerol (dihexadecanoyl, n-C16:0) + Phosphate in the cytosol. Phosphatidylglycerol phosphate phosphatase (n-C16:0) (EC 3.1.3.27), encoded by AAP15890_1 or AAP16778_1.
- CDP-1,2-dihexadecanoylglycerol + L-Serine => CMP + H+ + Phosphatidylserine (dihexadecanoyl, n-C16:0) in the cytosol. Phosphatidylserine syntase (n-C16:0) (EC 2.7.8.8), encoded by AAP17967_1.
- H+ + Phosphatidylserine (dihexadecanoyl, n-C16:0) => CO2 + Phosphatidylethanolamine (dihexadecanoyl, n-C16:0) in the cytosol. Phosphatidylserine decarboxylase (n-C16:0) (EC 4.1.1.65), encoded by AAP19518_1.
- H2O + Hexadecanoyl-phosphate (n-C16:0) => 2 H+ + Hexadecanoate (n-C16:0) + Phosphate in the cytosol. Acylphosphatase (C16:0), encoded by AAP16484_1.
- 2-Acyl-sn-glycero-3-phosphoethanolamine (n-C16:0) + ATP + Hexadecanoate (n-C16:0) => AMP + Phosphatidylethanolamine (dihexadecanoyl, n-C16:0) + Diphosphate in the cytosol. 2-acyl-glycerophospho-ethanolamine acyltransferase (n-C16:0) (EC 2.3.1.40), encoded by AAP18158_1.
- 2-Acyl-sn-glycero-3-phosphoglycerol (n-C16:0) + ATP + Hexadecanoate (n-C16:0) => AMP + Phosphatidylglycerol (dihexadecanoyl, n-C16:0) + Diphosphate in the cytosol. 2-acyl-glycerophospho-glycerol acyltransferase (n-C16:0), encoded by AAP18158_1.
- H+ + Cis-hexadec-9-enoyl-[acyl-carrier protein] (n-C16:1) + Phosphate => Acyl carrier protein + Hexadecanoyl-phosphate (n-C16:1) in the cytosol. Acyl-(acyl carrier protein):phosphate acyltransferase (C16:1), encoded by AAP16601_1 and AAP16605_1.
- Glycerol 3-phosphate + Hexadecanoyl-phosphate (n-C16:1) => 1-hexadec-9-enoyl-sn-glycerol 3-phosphate + H+ + Phosphate in the cytosol. Acyl-phosphate:glycerol-3-phosphate acyltransferase (C16:1), encoded by AAP18388_1.
- 1-hexadec-9-enoyl-sn-glycerol 3-phosphate + Cis-hexadec-9-enoyl-[acyl-carrier protein] (n-C16:1) => Acyl carrier protein + 1,2-dihexadec-9-enoyl-sn-glycerol 3-phosphate in the cytosol. 1-hexadec-7-enoyl-sn-glycerol 3-phosphate O-acyltransferase (n-C16:1) (EC 2.3.1.51), encoded by AAP18352_1.
- CTP + H+ + 1,2-dihexadec-9-enoyl-sn-glycerol 3-phosphate => CDP-1,2-dihexadec-9-enoylglycerol + Diphosphate in the cytosol. CDP-diacylglycerol synthetase (n-C16:1) (EC 2.7.7.41), encoded by AAP15708_1 or AAP16858_1.
- CDP-1,2-dihexadec-9-enoylglycerol + H2O => CMP + 2 H+ + 1,2-dihexadec-9-enoyl-sn-glycerol 3-phosphate in the cytosol. CDP-Diacylglycerol pyrophostatase (n-C16:1) (EC 3.6.1.26), encoded by AAP18770_1.
- H2O + 1,2-dihexadec-9-enoyl-sn-glycerol 3-phosphate => 1,2-Diacyl-sn-glycerol (dihexadec-9-enoyl, n-C16:1) + Phosphate in the cytosol. Phosphatidate phosphatase (n-C16:1), encoded by AAP16778_1.
- 1,2-Diacyl-sn-glycerol (dihexadec-9-enoyl, n-C16:1) + ATP => ADP + H+ + 1,2-dihexadec-9-enoyl-sn-glycerol 3-phosphate in the cytosol. Diacylglycerol kinase (n-C16:1), encoded by AAP18614_1.
- CDP-1,2-dihexadec-9-enoylglycerol + Glycerol 3-phosphate => CMP + H+ + Phosphatidylglycerophosphate (dihexadec-9-enoyl, n-C16:1) in the cytosol. Phosphatidylglycerol synthase (n-C16:1) (EC 2.7.8.5), encoded by AAP17336_1.
- H2O + Phosphatidylglycerophosphate (dihexadec-9-enoyl, n-C16:1) => Phosphatidylglycerol (dihexadec-9-enoyl, n-C16:1) + Phosphate in the cytosol. Phosphatidylglycerol phosphate phosphatase (n-C16:1) (EC 3.1.3.27), encoded by AAP15890_1 or AAP16778_1.
- CDP-1,2-dihexadec-9-enoylglycerol + L-Serine => CMP + H+ + Phosphatidylserine (dihexadec-9-enoyl, n-C16:1) in the cytosol. Phosphatidylserine syntase (n-C16:1) (EC 2.7.8.8), encoded by AAP17967_1.
- H+ + Phosphatidylserine (dihexadec-9-enoyl, n-C16:1) => CO2 + Phosphatidylethanolamine (dihexadec-9enoyl, n-C16:1) in the cytosol. Phosphatidylserine decarboxylase (n-C16:1) (EC 4.1.1.65), encoded by AAP19518_1.
- H2O + Hexadecanoyl-phosphate (n-C16:1) => 2 H+ + Hexadecenoate (n-C16:1) + Phosphate in the cytosol. Acylphosphatase (C16:1), encoded by AAP16484_1.
- 2-Acyl-sn-glycero-3-phosphoethanolamine (n-C16:1) + ATP + Hexadecenoate (n-C16:1) => AMP + Phosphatidylethanolamine (dihexadec-9enoyl, n-C16:1) + Diphosphate in the cytosol. 2-acyl-glycerophospho-ethanolamine acyltransferase (n-C16:1), encoded by AAP18158_1.
- 2-Acyl-sn-glycero-3-phosphoglycerol (n-C16:1) + ATP + Hexadecenoate (n-C16:1) => AMP + Phosphatidylglycerol (dihexadec-9-enoyl, n-C16:1) + Diphosphate in the cytosol. 2-acyl-glycerophospho-glycerol acyltransferase (n-C16:1), encoded by AAP18158_1.
- H+ + Octadecanoyl-ACP (n-C18:0ACP) + Phosphate => Acyl carrier protein + Octadecanoyl-phosphate (n-C18:0) in the cytosol. Acyl-(acyl carrier protein):phosphate acyltransferase (C18:0), encoded by AAP16601_1 and AAP16605_1.
- Glycerol 3-phosphate + Octadecanoyl-phosphate (n-C18:0) => 1-octadecanoyl-sn-glycerol 3-phosphate + H+ + Phosphate in the cytosol. Acyl-phosphate:glycerol-3-phosphate acyltransferase (C18:0), encoded by AAP18388_1.
- 1-octadecanoyl-sn-glycerol 3-phosphate + Octadecanoyl-ACP (n-C18:0ACP) => Acyl carrier protein + 1,2-dioctadecanoyl-sn-glycerol 3-phosphate in the cytosol. 1-octadecanoyl-sn-glycerol 3-phosphate O-acyltransferase (n-C18:0) (EC 2.3.1.51), encoded by AAP18352_1.
- CTP + H+ + 1,2-dioctadecanoyl-sn-glycerol 3-phosphate => CDP-1,2-dioctadecanoylglycerol + Diphosphate in the cytosol. CDP-diacylglycerol synthetase (n-C18:0) (EC 2.7.7.41), encoded by AAP15708_1 or AAP16858_1.
- CDP-1,2-dioctadecanoylglycerol + H2O => CMP + 2 H+ + 1,2-dioctadecanoyl-sn-glycerol 3-phosphate in the cytosol. CDP-Diacylglycerol pyrophostatase (n-C18:0) (EC 3.6.1.26), encoded by AAP18770_1.
- H2O + 1,2-dioctadecanoyl-sn-glycerol 3-phosphate => 1,2-Diacyl-sn-glycerol (dioctadecanoyl, n-C18:0) + Phosphate in the cytosol. Phosphatidate phosphatase (n-C18:0), encoded by AAP16778_1.
- 1,2-Diacyl-sn-glycerol (dioctadecanoyl, n-C18:0) + ATP => ADP + H+ + 1,2-dioctadecanoyl-sn-glycerol 3-phosphate in the cytosol. Diacylglycerol kinase (n-C18:0), encoded by AAP18614_1.
- CDP-1,2-dioctadecanoylglycerol + Glycerol 3-phosphate => CMP + H+ + Phosphatidylglycerophosphate (dioctadecanoyl, n-C18:0) in the cytosol. Phosphatidylglycerol synthase (n-C18:0) (EC 2.7.8.5), encoded by AAP17336_1.
- H2O + Phosphatidylglycerophosphate (dioctadecanoyl, n-C18:0) => Phosphatidylglycerol (dioctadecanoyl, n-C18:0) + Phosphate in the cytosol. Phosphatidylglycerol phosphate phosphatase (n-C18:0) (EC 3.1.3.27), encoded by AAP15890_1 or AAP16778_1.
- CDP-1,2-dioctadecanoylglycerol + L-Serine => CMP + H+ + Phosphatidylserine (dioctadecanoyl, n-C18:0) in the cytosol. Phosphatidylserine syntase (n-C18:0) (EC 2.7.8.8), encoded by AAP17967_1.
- H+ + Phosphatidylserine (dioctadecanoyl, n-C18:0) => CO2 + Phosphatidylethanolamine (dioctadecanoyl, n-C18:0) in the cytosol. Phosphatidylserine decarboxylase (n-C18:0) (EC 4.1.1.65), encoded by AAP19518_1.
- H2O + Octadecanoyl-phosphate (n-C18:0) => 2 H+ + Octadecanoate (n-C18:0) + Phosphate in the cytosol. Acylphosphatase (C18:0), encoded by AAP16484_1.
- 2-Acyl-sn-glycero-3-phosphoethanolamine (n-C18:0) + ATP + Octadecanoate (n-C18:0) => AMP + Phosphatidylethanolamine (dioctadecanoyl, n-C18:0) + Diphosphate in the cytosol. 2-acyl-glycerophospho-ethanolamine acyltransferase (n-C18:0) (EC 2.3.1.40), encoded by AAP18158_1.
- 2-Acyl-sn-glycero-3-phosphoglycerol (n-C18:0) + ATP + Octadecanoate (n-C18:0) => AMP + Phosphatidylglycerol (dioctadecanoyl, n-C18:0) + Diphosphate in the cytosol. 2-acyl-glycerophospho-glycerol acyltransferase (n-C18:0), encoded by AAP18158_1.
- H+ + Cis-octadec-11-enoyl-[acyl-carrier protein] (n-C18:1) + Phosphate => Acyl carrier protein + Octadecanoyl-phosphate (n-C18:1) in the cytosol. Acyl-(acyl carrier protein):phosphate acyltransferase (C18:1), encoded by AAP16601_1 and AAP16605_1.
- Glycerol 3-phosphate + Octadecanoyl-phosphate (n-C18:1) => 1-octadec-11-enoyl-sn-glycerol 3-phosphate + H+ + Phosphate in the cytosol. Acyl-phosphate:glycerol-3-phosphate acyltransferase (C18:1), encoded by AAP18388_1.
- 1-octadec-11-enoyl-sn-glycerol 3-phosphate + Cis-octadec-11-enoyl-[acyl-carrier protein] (n-C18:1) => Acyl carrier protein + 1,2-dioctadec-11-enoyl-sn-glycerol 3-phosphate in the cytosol. 1-octadec-7-enoyl-sn-glycerol 3-phosphate O-acyltransferase (n-C18:1) (EC 2.3.1.51), encoded by AAP18352_1.
- CTP + H+ + 1,2-dioctadec-11-enoyl-sn-glycerol 3-phosphate => CDP-1,2-dioctadec-11-enoylglycerol + Diphosphate in the cytosol. CDP-diacylglycerol synthetase (n-C18:1) (EC 2.7.7.41), encoded by AAP15708_1 or AAP16858_1.
- CDP-1,2-dioctadec-11-enoylglycerol + H2O => CMP + 2 H+ + 1,2-dioctadec-11-enoyl-sn-glycerol 3-phosphate in the cytosol. CDP-Diacylglycerol pyrophostatase (n-C18:1) (EC 3.6.1.26), encoded by AAP18770_1.
- H2O + 1,2-dioctadec-11-enoyl-sn-glycerol 3-phosphate => 1,2-Diacyl-sn-glycerol (dioctadec-11-enoyl, n-C18:1) + Phosphate in the cytosol. Phosphatidate phosphatase (n-C18:1), encoded by AAP16778_1.
- 1,2-Diacyl-sn-glycerol (dioctadec-11-enoyl, n-C18:1) + ATP => ADP + H+ + 1,2-dioctadec-11-enoyl-sn-glycerol 3-phosphate in the cytosol. Diacylglycerol kinase (n-C18:1), encoded by AAP18614_1.
- CDP-1,2-dioctadec-11-enoylglycerol + Glycerol 3-phosphate => CMP + H+ + Phosphatidylglycerophosphate (dioctadec-11-enoyl, n-C18:1) in the cytosol. Phosphatidylglycerol synthase (n-C18:1) (EC 2.7.8.5), encoded by AAP17336_1.